Cardiolipin Biosynthesis CL(a-13:0/18:2(9Z,11Z)/i-19:0/i-21:0)[rac] (SMP0353010)

Organism: Homo sapiens
Category: Metabolite Pathway / Metabolic

Summary
Cardiolipin (CL) is an important component of the inner mitochondrial membrane where it constitutes about 20% of the total lipid composition. It is essential for the optimal function of numerous enzymes that are involved in mitochondrial energy metabolism (Wikipedia). Cardiolipin biosynthesis occurs mainly in the mitochondria, but there also exists an alternative synthesis route for CDP-diacylglycerol that takes place in the endoplasmic reticulum. This second route may supplement this pathway. All membrane-localized enzymes are coloured dark green in the image. First, dihydroxyacetone phosphate (or glycerone phosphate) from glycolysis is used by the cytosolic enzyme glycerol-3-phosphate dehydrogenase [NAD(+)] to synthesize sn-glycerol 3-phosphate. Second, the mitochondrial outer membrane enzyme glycerol-3-phosphate acyltransferase esterifies an acyl-group to the sn-1 position of sn-glycerol 3-phosphate to form 1-acyl-sn-glycerol 3-phosphate (lysophosphatidic acid or LPA). Third, the enzyme 1-acyl-sn-glycerol-3-phosphate acyltransferase converts LPA into phosphatidic acid (PA or 1,2-diacyl-sn-glycerol 3-phosphate) by esterifying an acyl-group to the sn-2 position of the glycerol backbone. PA is then transferred to the inner mitochondrial membrane to continue cardiolipin synthesis. Fourth, magnesium-dependent phosphatidate cytidylyltransferase catalyzes the conversion of PA into CDP-diacylglycerol. Fifth, CDP-diacylglycerol--glycerol-3-phosphate 3-phosphatidyltransferase synthesizes phosphatidylglycerophosphate (PGP). Sixth, phosphatidylglycerophosphatase and protein-tyrosine phosphatase dephosphorylates PGP to form phosphatidylglycerol (PG). Last, cardiolipin synthase catalyzes the synthesis of cardiolipin by transferring a phosphatidyl group from a second CDP-diacylglycerol to PG. It requires a divalent metal cation cofactor.

Reactions among these elements
1. Dihydroxyacetone phosphate + NADH => Glycerol 3-phosphate + NAD; enzyme: Glycerol-3-phosphate dehydrogenase [NAD(+)], cytoplasmic (GPD1)
2. Anteisotridecanoyl-CoA + Glycerol 3-phosphate => Coenzyme A + LysoPA(a-13:0/0:0); enzyme: Glycerol-3-phosphate acyltransferase (GPAM)
3. LysoPA(a-13:0/0:0) + (9Z,11Z)-Octadecadienoyl-CoA => PA(a-13:0/18:2(9Z,11Z)) + Coenzyme A; enzyme: 1-Acyl-sn-glycerol-3-phosphate acyltransferase epsilon (AGPAT5)
4. Cytidine triphosphate + PA(a-13:0/18:2(9Z,11Z)) => Pyrophosphate + CDP-DG(a-13:0/18:2(9Z,11Z)); enzyme: Phosphatidate cytidylyltransferase 2 (CDS2)
5. CDP-DG(a-13:0/18:2(9Z,11Z)) + Glycerol 3-phosphate => PGP(a-13:0/18:2(9Z,11Z)) + Cytidine monophosphate; enzyme: CDP-diacylglycerol--glycerol-3-phosphate 3-phosphatidyltransferase, mitochondrial (PGS1)

Proteins
Glycerol-3-phosphate dehydrogenase [NAD(+)], cytoplasmic (GPD1, P21695); 1-Acyl-sn-glycerol-3-phosphate acyltransferase epsilon (AGPAT5, Q9NUQ2); Phosphatidate cytidylyltransferase 2 (CDS2, O95674); CDP-diacylglycerol--glycerol-3-phosphate 3-phosphatidyltransferase, mitochondrial (PGS1, Q32NB8); Phosphatidylglycerophosphatase and protein-tyrosine phosphatase 1 (PTPMT1, Q8WUK0); Cardiolipin synthase (CRLS1, Q9UJA2); Glycerol-3-phosphate acyltransferase

Genes in the diagram
GPAM

Metabolites
(9Z,11Z)-Octadecadienoyl-CoA; Anteisotridecanoyl-CoA; CDP-DG(a-13:0/18:2(9Z,11Z)); CDP-DG(i-19:0/i-21:0); Coenzyme A; Cytidine monophosphate; Cytidine triphosphate; Dihydroxyacetone phosphate; Glycerol 3-phosphate; Hydrogen Ion; LysoPA(a-13:0/0:0); NAD; NADH; PA(a-13:0/18:2(9Z,11Z)); PG(16:0/16:0); PGP(a-13:0/18:2(9Z,11Z)); Phosphate; Pyrophosphate; Water

References
PMID 16678169, PMID 21173190, PMID 22409430, PMID 18238778, PMID 24549054, PMID 7772607, PMID 14702039, PMID 17974005